PWY1ZNC-1 in an organism or community that the file does not name
Subsystem of gapseq_com (YunliEricHsieh/IMIC), a genome-scale metabolic model of an organism or community that the file does not name. It holds 8 reactions and 15 genes.
The model file names no subsystems; reactions are grouped by the subsystem or pathway that their identifiers have in BiGG, VMH, KEGG or MetaCyc, so a group may be only a fragment of its pathway.

reaction | equation | compartment | EC | gene rule | PMID
MNXR190488_c8: ATP:adenylylsulfate 3'-phosphotransferase | APS-c0 + ATP-c0 → H+-c0 + 3-phosphoadenylylsulfate-c0 + ADP-c0 | c 8 | - | HLX50_02140 or HLX50_04245 or HLX50_08315 | -
MNXR145906_c8: adenosine 3',5'-bisphosphate,sulfite:oxidized-thioredoxin oxidoreductase (3'-phosphoadenosine-5'-phosphosulfate -forming) | 3-phosphoadenylylsulfate-c0 + trdrd-c0 → H+-c0 + Adenosine 3-5-bisphosphate-c0 + Sulfite-c0 + trdox-c0 | c 8 | - | HLX50_01035 or HLX50_03260 or HLX50_03455 or HLX50_14990 or HLX50_20295 or HLX50_22670 or HLX50_20085 or HLX50_22525 | -
MNXR135077_c8: sulphite reductase | 6 H+-c0 + 6 Reducedferredoxin-c0 + Sulfite-c0 → H2S-c0 + 6 Oxidizedferredoxin-c0 + 3 H2O-c0 | c 8 | - | - | -
MNXR145908_c8: phosphoadenylyl-sulfate reductase (glutaredoxin) | 3-phosphoadenylylsulfate-c0 + glutaredoxin (reduced)-c0 → H+-c0 + Adenosine 3-5-bisphosphate-c0 + Sulfite-c0 + glutaredoxin (oxidized)-c0 | c 8 | - | - | -
MNXR188820_c8: ATP:sulfate adenylyltransferase | ATP-c0 + Sulfate-c0 → PPi-c0 + APS-c0 | c 8 | - | HLX50_12595 or HLX50_12600 | -
MNXR188820_c8_r: ATP:sulfate adenylyltransferase | PPi-c0 + APS-c0 → ATP-c0 + Sulfate-c0 | c 8 | - | HLX50_04925 | -
MNXR190609_c8: ATP:adenylylsulfate 3'-phosphotransferase | Adenylylselenate-c0 + ATP-c0 → H+-c0 + 3'-Phosphoadenylylselenate-c0 + ADP-c0 | c 8 | - | HLX50_05060 | -
MNXR188836_c8: ATP:selenate adenylyltransferase | Selenate-c0 + ATP-c0 → H+-c0 + PPi-c0 + Adenylylselenate-c0 | c 8 | - | - | -